A KEGG organism pathway
Organism: Enterococcus faecium T110 (Prokaryotes > Bacteria > Bacilli > Enterococcus)
Derived from the reference map by orthology, which does not show that the pathway is active here.

Reaction sequence 1
Step 1: Acetyl-CoA <=> Acetyl phosphate. Acetyl-CoA + Orthophosphate <=> CoA + Acetyl phosphate (R00230, EC 2.3.1.8). Catalysed by phosphate acetyltransferase: eutD (M395_03280).
Step 2: Acetyl phosphate <=> Acetate. ATP + Acetate <=> ADP + Acetyl phosphate (R00315, EC 2.7.2.1). Catalysed by acetate kinase: M395_11625.

The pathway described above: Taurine and hypotaurine metabolism - Enterococcus faecium T110
KEGG pathway eft00430
Class: Metabolism > Metabolism of other amino acids

Modules complete in this genome
  Phosphate acetyltransferase-acetate kinase pathway, acetyl-CoA => acetate (M00579)
